One subsystem of AGORA2 Escherichia coli TW10246, a genome-scale metabolic model of Escherichia coli TW10246, version 2.01: 8 reactions and 14 genes.

reaction | equation | compartment | EC | gene rule | PMID
(5-Glutamyl)-peptide:amino-acid 5-glutamyltransferase | L-3-Cyanoalanine + L-glutamate + H+ <=> gamma-Glutamyl-beta-cyanoalanine + H2O | cytosol | 2.3.2.2 | ECTW10246_RS03175 | -
(5-Glutamyl)-peptide:amino-acid 5-glutamyltransferase | L-3-Cyanoalanine + L-glutamate + 2 H+ => gamma-Glutamyl-3-aminopropiononitrile + CO2 + H2O | cytosol | 2.3.2.2 | ECTW10246_RS03175 | -
Alanyl Aminopeptidase (Cys-Gly) | L-cysteinylglycine + H2O => L-cysteine + Glycine | cytosol | 3.4.11.1, 3.4.11.2, 3.4.11.23, 3.4.13.-, 3.4.13.18 | ECTW10246_RS21835 or ECTW10246_RS23265 or ECTW10246_RS08480 or ECTW10246_RS18625 or ECTW10246_RS21330 or (ECTW10246_RS19165 or ECTW10246_RS0125595) or ECTW10246_RS07820 or (ECTW10246_RS19165 or ECTW10246_RS0125595 or ECTW10246_RS23025) | -
Gamma-Glutamylcysteine Synthetase | ATP + L-cysteine + L-glutamate => ADP + gamma-L-Glutamyl-L-cysteine + H+ + phosphate | cytosol | 6.3.2.2 | ECTW10246_RS06925 | -
Glutathione Synthetase | ATP + gamma-L-Glutamyl-L-cysteine + Glycine => ADP + Reduced glutathione + H+ + phosphate | cytosol | 6.3.2.3 | ECTW10246_RS05565 | -
Glutathione Peroxidase | 2 Reduced glutathione + Hydrogen peroxide => Oxidized glutathione + 2 H2O | cytosol | 1.11.1.9 | ECTW10246_RS12415 | -
glutathione disulfide reductase | 2 Reduced glutathione + NADP+ <=> Oxidized glutathione + H+ + NADPH | cytosol | 1.8.1.7 | ECTW10246_RS02785 | -
Gamma-glutamyltransferase | L-cysteinylglycine + L-glutamate => Reduced glutathione + H2O | cytosol | 2.3.2.2 | ECTW10246_RS03175 | -

Genes: ECTW10246_RS03175, ECTW10246_RS21835, ECTW10246_RS23265, ECTW10246_RS08480, ECTW10246_RS18625, ECTW10246_RS21330, ECTW10246_RS19165, ECTW10246_RS0125595, ECTW10246_RS07820, ECTW10246_RS23025, ECTW10246_RS06925, ECTW10246_RS12415, ECTW10246_RS02785, ECTW10246_RS05565

Subsystem: Glutathione metabolism